Pathway: RNA degradation - Clostridium acetobutylicum DSM 1731
KEGG pathway cae03018
Organism: Clostridium acetobutylicum DSM 1731 (Prokaryotes > Bacteria > Clostridia > Clostridium)
The steps and any description are KEGG's general ones. This genome's genes are matched to them by orthology.
Class: Genetic Information Processing > Folding, sorting and degradation

The correct processing, quality control and turnover of cellular RNA molecules are critical to many aspects in the expression of genetic information. In eukaryotes, two major pathways of mRNA decay exist and both pathways are initiated by poly(A) shortening of the mRNA. In the 5' to 3' pathway, this is followed by decapping which then permits the 5' to 3' exonucleolytic degradation of transcripts. In the 3' to 5' pathway, the exosome, a large multisubunit complex, plays a key role. The exosome exists in archaeal cells, too. In bacteria, endoribonuclease E, a key enzyme involved in RNA decay and processing, organizes a protein complex called degradosome. RNase E or R interacts with the phosphate-dependent exoribonuclease polynucleotide phosphorylase, DEAD-box helicases, and additional factors in the RNA-degrading complex.

Genes:
- eno (SMB_G0727): phosphopyruvate hydratase [K01689; EC 4.2.1.11]
- pnpA (SMB_G1833): polynucleotide phosphorylase/polyadenylase [K00962; EC 2.7.7.8]
- rnr (SMB_G0729): fused ribonuclease/ribosomal protein S1 [K12573; EC 3.1.13.1]
- cshA (SMB_G0800): ATP-dependent RNA helicase [K05592; EC 5.6.2.7]
- dbpA (SMB_G2783): DEAD-box ATP dependent DNA helicase [K05592; EC 5.6.2.7]
- cshA (SMB_G3046): ATP-dependent RNA helicase [K05592; EC 5.6.2.7]
- recQ (SMB_G2722): DNA helicase [K03654; EC 5.6.2.4]
- rho (SMB_G2925): transcription termination factor Rho [K03628]
- SMB_G1841: phosphodiesterase [K18682; EC 3.1.-.-]
- rnjA (SMB_G1708): metal-dependent hydrolase [K12574; EC 3.1.-.-]
- pfkA (SMB_G0527): 6-phosphofructokinase [K00850; EC 2.7.1.11]
- SMB_G0482: HSP70/DnaK family protein [K04043]
- dnaK (SMB_G0483): molecular chaperone DnaK [K04043]
- dnaK (SMB_G1303): molecular chaperone DnaK [K04043]
- groL (SMB_G2738): chaperonin GroEL [K04077; EC 5.6.1.7]
- SMB_G1859: host factor I protein Hfq [K03666]
- SMB_G0636: polyphosphate kinase [K00937; EC 2.7.4.1]
- SMB_G0317: PolyA polymerase [K00970; EC 2.7.7.19]
